One subsystem of L_lactis_NZ9000 (DriesClose/Validation-PaRMMoSaHN), a genome-scale metabolic model of an organism or community that the file does not name: 9 reactions and 5 genes.

1. pyruvate:NAD+ 2-oxidoreductase (CoA-acetylating), EC 1.8.1.4, 1.6.4.3
   Pyruvate + NAD + CoA -> CO2 + NADH + Acetyl-CoA  (cytosol)
   Genes: (KDHFCO_00395 and KDHFCO_00400) or KDHFCO_00385 or KDHFCO_00390 or KDHFCO_12095
   KEGG R00209; MetaNetX MNXR102425

2. glycine synthase, EC 1.8.1.4, 1.6.4.3
   NAD + Glycine + Tetrahydrofolate -> CO2 + NADH + NH3 + 5-10-Methylenetetrahydrofolate  (cytosol)
   Genes: KDHFCO_00385 or KDHFCO_12095
   KEGG R01221; MetaNetX MNXR100330

3. Dihydrolipoamide:NAD+ oxidoreductase, EC 1.8.1.4, 1.6.4.3
   NAD + Dihydrolipoamide <-> H+ + NADH + Lipoamide  (cytosol)
   Genes: KDHFCO_00385 or KDHFCO_12095
   KEGG R01698; MetaNetX MNXR100066

4. 2-oxoadipate dehydrogenase complex, EC 1.8.1.4, 1.6.4.3
   H+ + NAD + CoA + 2-Oxoadipate -> CO2 + NADH + Glutaryl-CoA  (cytosol)
   Genes: KDHFCO_00385 or KDHFCO_00390 or KDHFCO_12095
   KEGG R01933; MetaNetX MNXR94818

5. Glutaryl-CoA:dihydrolipoamide S-succinyltransferase, EC 2.3.1.61
   Dihydrolipoamide + Glutaryl-CoA <-> H+ + CoA + S-Glutaryldihydrolipoamide  (cytosol)
   Genes: KDHFCO_00390

6. dihydrolipoylprotein:NAD+ oxidoreductase, EC 1.8.1.4, 1.6.4.3
   NAD + Dihydrolipolprotein <-> H+ + NADH + Lipoylprotein  (cytosol)
   Genes: KDHFCO_00385 or KDHFCO_12095
   KEGG R03815; MetaNetX MNXR100069

7. 2-Oxoglutarate dehydrogenase complex, EC 1.8.1.4, 1.6.4.3
   NAD + 2-Oxoglutarate + CoA -> CO2 + NADH + Succinyl-CoA  (cytosol)
   Genes: KDHFCO_00385 or KDHFCO_00390 or KDHFCO_12095
   KEGG R08549; MetaNetX MNXR95655

8. succinyl-CoA:enzyme N6-(dihydrolipoyl)lysine S-succinyltransferase, EC 2.3.1.61
   Succinyl-CoA + Dihydrolipoamide <-> CoA + S-Succinyldihydrolipoamide  (cytosol)
   Genes: KDHFCO_00390

9. enzyme N6-(dihydrolipoyl)lysine:NAD+ oxidoreductase, EC 1.8.1.4, 1.6.4.3
   NAD + Dihydrolipoamide-E <-> H+ + NADH + Enzyme N6-(lipoyl)lysine  (cytosol)
   Genes: KDHFCO_00385 or KDHFCO_12095

Genes: KDHFCO_00395, KDHFCO_00400, KDHFCO_00385, KDHFCO_00390, KDHFCO_12095

Subsystem: 2-oxoglutarate decarboxylation to succinyl-CoA